A KEGG organism pathway
Organism: Mycobacterium sp. VKM Ac-1817D (Prokaryotes > Bacteria > Actinomycetota > Mycobacterium)
Genes are placed on KEGG's reference pathway by orthology. The organism may not use every step.

[Interactions and regulation (reference wiring, genes placed by orthology)]
G155_00345 [ptsI] activates G155_00325 [ptsH] by phosphorylation.
G155_00325 [ptsH] activates G155_10340 [crr] and G155_10335 [nagE] by phosphorylation.
G155_10340 [crr] is linked to D-Glucose 6-phosphate (relation type not given).
G155_10335 [nagE] is linked to N-Acetyl-D-glucosamine 6-phosphate (relation type not given).
G155_10340 [crr] is linked to Maltose 6'-phosphate/D-Glucose 6-phosphate (relation type not given).
G155_10340 [crr] is linked to Arbutin 6-phosphate/Salicin 6-phosphate/6-Phospho-beta-D-glucosyl-(1,4)-D-glucose (relation type not given).
G155_10340 [crr] is linked to N-Acetylmuramic acid 6-phosphate (relation type not given).
G155_10340 [crr] is linked to alpha,alpha'-Trehalose 6-phosphate (relation type not given).
G155_00325 [ptsH] activates G155_00330 [fruA] by phosphorylation.
D-Glucose is linked to G155_10340 [crr] (relation type not given).
G155_00335 [fruK] is linked to beta-D-Fructose 1,6-bisphosphate (relation type not given).
N-Acetyl-D-glucosamine is linked to G155_10335 [nagE] (relation type not given).
Maltose/D-Glucose is linked to G155_10340 [crr] (relation type not given).
Arbutin/Salicin/Cellobiose is linked to G155_10340 [crr] (relation type not given).
alpha,alpha-Trehalose is linked to G155_10340 [crr] (relation type not given).
N-Acetylmuramate is linked to G155_10340 [crr] (relation type not given).

[Genes]
G155_00345: phosphoenolpyruvate-protein phosphotransferase [K08483; EC 2.7.3.9]
G155_00325: serine kinase [K02784]
G155_10340: PTS glucose transporter subunit IIA [K02777; EC 2.7.1.-]
G155_10335: PTS glucose transporter subunit IIBC [K02804; EC 2.7.1.193]
G155_00330: PTS lactose transporter subunit IIC [K02770; EC 2.7.1.202]
G155_00335: 1-phosphofructokinase [K00882; EC 2.7.1.56]

The pathway described above: Phosphotransferase system (PTS) - Mycobacterium sp. VKM Ac-1817D
KEGG pathway myv02060
Class: Environmental Information Processing > Membrane transport
